SRR9206068.asm1 (Gibbons-Lab/2021_microbiome_course_data): Redox Metabolism
Organism: an organism or community that the file does not name
5 reactions and 5 genes.
The model file names no subsystems; reactions are grouped by the subsystem or pathway that their identifiers have in BiGG, VMH, KEGG or MetaCyc, so a group may be only a fragment of its pathway.

- Formaldehyde + H2O + Nicotinamide adenine dinucleotide → Formate + 2 H+ + Nicotinamide adenine dinucleotide - reduced in the cytosol. Aldehyde dehydrogenase  formaldehyde  NAD (EC 1.2.1.46), encoded by k141_22_80.
- 2 H+ [cytosol] + Menaquinol 8 [cytosol] + 0.5 O2 [cytosol] → H2O [cytosol] + 2 H+ [extracellular space] + Menaquinone 8 [cytosol]. CYTBD2, encoded by k141_43_851.
- Ethanolamine + Reduced FMN + O2 → Acetaldehyde + FMN C17H19N4O9P + Nitrite + 6 H+ in the cytosol. Nitronate Monooxygenase, encoded by k141_49_48.
- Carboxymycobactin T (R=8 carbon, final carbon is carboxyl group) [cytosol] + Iron (Fe3+) [extracellular space] → Iron(III) chelated carboxymycobactin T (R=8 carbon, final carbon is carboxyl group) [cytosol]. CMCBTFL, encoded by k141_43_589 and k141_43_590.
- Iron(III) chelated carboxymycobactin T (R=8 carbon, final carbon is carboxyl group) → Carboxymycobactin T (R=8 carbon, final carbon is carboxyl group) + Iron (Fe3+) + H+ in the cytosol. CMCBTFU, encoded by k141_43_589 and k141_43_590.

Genes: k141_22_80, k141_43_589, k141_43_590, k141_43_851, k141_49_48